Path2Models BMID000000142017: Purine metabolism
Organism: Clostridium kluyveri (strain ATCC 8527 / DSM 555 / NCIMB 10680)
90 reactions and 93 genes.
The model assigns no subsystems; reactions are grouped by the KEGG pathway of their KEGG reaction, so a group may be only a fragment of its pathway. Arrows are two-way because the pipeline did not curate directions.

reaction | equation | compartment | EC | gene rule | PMID
MNXR4545_i: ATP:pyruvate 2-O-phosphotransferase | pyruvate + ATP ⇌ H(+) + ADP + phosphoenolpyruvate | intracellular | 2.7.1.40 | CKL_3558 or CKL_1625 or CKL_0066 or CKL_1654 or CKL_3749 or MetaCyc_GJF1_3551_MONOMER | -
MNXR59149_i: GTP:pyruvate 2-O-phosphotransferase | H(+) + pyruvate + GTP ⇌ H(+) + GDP(2-) + phosphoenolpyruvate | intracellular | 2.7.1.40 | CKL_3558 or CKL_1625 | -
MNXR54990_i: IMP:L-aspartate ligase (GDP-forming) | H(+) + IMP(2-) + L-aspartate(1-) + GTP ⇌ 2 H(+) + GDP(2-) + N(6)-(1,2-dicarboxylatoethyl)-AMP(4-) + phosphate | intracellular | 6.3.4.4 | CKL_0087 or MetaCyc_GJF1_87_MONOMER | -
MNXR514_i: N6-(1,2-dicarboxyethyl)AMP AMP-lyase (fumarate-forming) | AMP + fumarate(2-) ⇌ N(6)-(1,2-dicarboxylatoethyl)-AMP(4-) | intracellular | 4.3.2.2 | CKL_1454 or MetaCyc_GJF1_1454_MONOMER | -
MNXR55568_i: ATP:GMP phosphotransferase | H(+) + GMP(3-) + ATP ⇌ GDP(2-) + ADP | intracellular | 2.7.4.8 | CKL_1365 or CKL_2842 or MetaCyc_GJF1_1365_MONOMER | -
MNXR59154_i: polyribonucleotide:phosphate guanylyltransferase | A 3'-phosphopolynucleotide + phosphate ⇌ GDP(2-) + A 3'-phosphopolynucleotide | intracellular | 2.7.7.8 | CKL_1437 | -
MNXR59152_i: polyribonucleotide:phosphate adenylyltransferase | A 3'-phosphopolynucleotide + phosphate ⇌ A 3'-phosphopolynucleotide + ADP | intracellular | 2.7.7.8 | CKL_1437 | -
MNXR59150_i: ATP:polynucleotide adenylyltransferase | ATP + A 3'-phosphopolynucleotide ⇌ diphosphate(3-) + A 3'-phosphopolynucleotide | intracellular | 2.7.7.19, 2.7.7.48, 2.7.7.6 | CKL_0216 or CKL_0217 or CKL_0252 or CKL_1366 | -
MNXR59156_i: GTP:RNA guanylyltransferase (DNA-directed) | A 3'-phosphopolynucleotide + GTP ⇌ diphosphate(3-) + A 3'-phosphopolynucleotide | intracellular | 2.7.7.48, 2.7.7.6 | CKL_0216 or CKL_0217 or CKL_0252 or CKL_1366 | -
MNXR55597_i: 5-phosphoribosylamine:diphosphate phospho-alpha-D-ribosyltransferase (glutamate-amidating) | H2O + L-glutamine zwitterion + 5-phosphoribosyl diphosphate ⇌ diphosphate(3-) + 5-phosphonato-D-ribosylaminium(1-) + L-glutamate | intracellular | 2.4.2.14 | CKL_2687 or MetaCyc_GJF1_2680_MONOMER | -
MNXR32727_i: Xanthosine-5'-phosphate:L-glutamine amido-ligase (AMP-forming) | H2O + 5'-xanthylate(2-) + ATP + L-glutamine zwitterion ⇌ 2 H(+) + diphosphate(3-) + GMP(3-) + AMP + L-glutamate | intracellular | 6.3.4.1, 6.3.5.2 | CKL_0466 or MetaCyc_GJF1_486_MONOMER or MetaCyc_GJF1_2407_MONOMER or MetaCyc_GJF1_466_MONOMER | -
MNXR55855_i: 5'-Phosphoribosylformylglycinamide:L-glutamine amido-ligase (ADP-forming) | H2O + ATP + L-glutamine zwitterion + N(2)-formyl-N(1)-(5-phospho-D-ribosyl)glycinamide(2-) ⇌ H(+) + 2-(Formamido)-N1-(5-prime-phosphoribosyl)acetamidine + ADP + L-glutamate + phosphate | intracellular | 6.3.5.3 | CKL_1286 or MetaCyc_GJF1_1286_MONOMER | -
MNXR55853_i: 2-(Formamido)-N1-(5-phosphoribosyl)acetamidine cyclo-ligase (ADP-forming) | H(+) + ATP + 2-(Formamido)-N1-(5-prime-phosphoribosyl)acetamidine ⇌ H(+) + 5-amino-1-(5-phosphonato-D-ribosyl)imidazol-3-ium + ADP + phosphate | intracellular | 6.3.3.1 | CKL_2686 or MetaCyc_GJF1_2679_MONOMER | -
MNXR590_i: 5-amino-1-(5-phospho-D-ribosyl)imidazole:carbon-dioxide ligase (ADP-forming) | 2 H(+) + 5-carboxylatoamino-1-(5-O-phosphonato-D-ribosyl)imidazole(3-) + ADP + phosphate ⇌ ATP + 5-amino-1-(5-phosphonato-D-ribosyl)imidazol-3-ium + bicarbonate | intracellular | 6.3.4.18 | - | -
MNXR592_i: 1-(5-phospho-D-ribosyl)-5-amino-4-imidazolecarboxylate carboxy-lyase | 2 H(+) + 5-amino-1-(5-phosphonato-D-ribosyl)imidazole-4-carboxylate ⇌ CO(2) + 5-amino-1-(5-phosphonato-D-ribosyl)imidazol-3-ium | intracellular | 4.1.1.21 | MetaCyc_GJF1_2681_MONOMER | -
MNXR56368_i: R04732 | H(+) + CO(2) + 4-aminoimidazole ⇌ H(+) + 5-Amino-4-imidazole carboxylate | intracellular | 4.1.1.- | - | -
MNXR56136_i: R04857 | H(+) + H(+) + H2O + 4-ureido-5-imidazole carboxylate ⇌ CO(2) + NH4(+) + 5-Amino-4-imidazole carboxylate | intracellular | 3.5.3.- | - | -
MNXR1403_i: Deoxyadenosine aminohydrolase | H(+) + H2O + 2'-deoxyadenosine ⇌ NH4(+) + 2'-deoxyinosine | intracellular | 3.5.4.17, 3.5.4.4 | CKL_0833 or MetaCyc_GJF1_833_MONOMER | -
MNXR4527_i: Deoxyinosine:orthophosphate ribosyltransferase | hypoxanthine + 2-deoxy-alpha-D-ribose 1-phosphate(2-) ⇌ phosphate + 2'-deoxyinosine | intracellular | 2.4.2.1, 2.4.2.4 | CKL_1608 | -
MNXR466_i: Adenosine aminohydrolase | H(+) + H2O + adenosine ⇌ NH4(+) + inosine | intracellular | 3.5.4.4 | CKL_0833 or MetaCyc_GJF1_833_MONOMER | -
MNXR3873_i: Inosine 5'-monophosphate phosphohydrolase | inosine + phosphate ⇌ IMP(2-) + H2O | intracellular | 3.1.3.1, 3.1.3.31, 3.1.3.5 | CKL_0997 | -
MNXR3100_i: IMP:NAD+ oxidoreductase | H(+) + NADH(2-) + 5'-xanthylate(2-) ⇌ IMP(2-) + H2O + NAD(+) | intracellular | 1.1.1.205 | CKL_0465 or MetaCyc_GJF1_465_MONOMER | -
MNXR55640_i: IMP:diphosphate phospho-D-ribosyltransferase | hypoxanthine + 5-phosphoribosyl diphosphate ⇌ diphosphate(3-) + IMP(2-) | intracellular | 2.4.2.8 | CKL_0171 | -
MNXR3904_i: Inosine 5'-triphosphate pyrophosphohydrolase | H2O + ITP(3-) ⇌ H(+) + diphosphate(3-) + IMP(2-) | intracellular | 3.6.1.-, 3.6.1.19, 3.6.1.8 | CKL_3463 | -
MNXR3099_i: IMP 1,2-hydrolase (decyclizing) | IMP(2-) + H2O ⇌ 5-formamido-1-(5-phospho-D-ribosyl)imidazole-4-carboxamide(2-) | intracellular | 2.1.2.3, 3.5.4.10 | CKL_2684 or MetaCyc_GJF1_2677_MONOMER | -
MNXR588_i: 10-Formyltetrahydrofolate:5'-phosphoribosyl-5-amino-4-imidazolecarboxamide formyltransferase | 10-formyltetrahydrofolate(2-) + 5-amino-1-(5-phospho-D-ribosyl)imidazole-4-carboxamide(2-) ⇌ 5-formamido-1-(5-phospho-D-ribosyl)imidazole-4-carboxamide(2-) + (6S)-5,6,7,8-tetrahydrofolate | intracellular | 2.1.2.3 | CKL_2684 or CKL_0440 or CKL_2685 or MetaCyc_GJF1_2677_MONOMER | -
MNXR589_i: 5-formaminoimidazole-4-carboxamide-1-beta-D-ribofuranosyl 5'-monophosphate synthetase | ATP + 5-amino-1-(5-phospho-D-ribosyl)imidazole-4-carboxamide(2-) + formate ⇌ 5-formamido-1-(5-phospho-D-ribosyl)imidazole-4-carboxamide(2-) + ADP + phosphate | intracellular | 6.3.4.- | CKL_2684 | -
MNXR2551_i: 10-Formyltetrahydrofolate:5'-phosphoribosylglycinamide formyltransferase | H(+) + N(2)-formyl-N(1)-(5-phospho-D-ribosyl)glycinamide(2-) + (6S)-5,6,7,8-tetrahydrofolate ⇌ 10-formyltetrahydrofolate(2-) + N(1)-(5-phospho-D-ribosyl)glycinamide(1-) | intracellular | 2.1.2.2 | CKL_2685 or CKL_0440 or CKL_2684 or MetaCyc_GJF1_2678_MONOMER | -
MNXR4421_i: 5-Phospho-D-ribosylamine:glycine ligase (ADP-forming) | H(+) + N(1)-(5-phospho-D-ribosyl)glycinamide(1-) + ADP + phosphate ⇌ glycine + ATP + 5-phosphonato-D-ribosylaminium(1-) | intracellular | 6.3.4.13 | CKL_2683 or MetaCyc_GJF1_2676_MONOMER | -
MNXR6198_i: 5-Formiminotetrahydrofolate:glycine N-formiminotransferase | glycine + 5-formimidoyltetrahydrofolate(2-) ⇌ N-formimidoylglycine zwitterion + (6S)-5,6,7,8-tetrahydrofolate | intracellular | 2.1.2.4 | - | -
MNXR56494_i: 5'-Inosinate phosphoribohydrolase | hypoxanthine + D-ribose 5-phosphate ⇌ IMP(2-) + H2O | intracellular | 3.2.2.12 | CKL_0171 | -
MNXR485_i: ATP diphosphate-lyase (cyclizing; 3',5'-cyclic-AMP-forming) | ATP ⇌ diphosphate(3-) + 3',5'-cyclic AMP(1-) | intracellular | 4.6.1.1 | CKL_3600 | -
MNXR14582_i: Deoxyadenosine 5'-triphosphate:DNA deoxynucleotidyltransferase (DNA-directed) | diphosphate(3-) + DNA ⇌ dATP + DNA | intracellular | 2.7.7.7 | CKL_0002 or CKL_0669 or CKL_0893 or CKL_1426 or CKL_3560 or CKL_3793 or CKL_3827 or CKL_4034 | -
MNXR4645_i: 2'-Deoxyadenosine 5'-triphosphate:oxydized-thioredoxin 2'-oxidoreductase | thioredoxin + ATP ⇌ thioredoxin disulfide + H2O + dATP | intracellular | 1.17.4.2 | CKL_3757 | -
MNXR55765_i: ATP:dADP phosphotransferase | ATP + dADP ⇌ dATP + ADP | intracellular | 2.7.4.6 | CKL_1625 or CKL_3558 or MetaCyc_GJF1_1625_MONOMER | -
MNXR59224_i: dATP:pyruvate 2-O-phosphotransferase | pyruvate + dATP ⇌ H(+) + dADP + phosphoenolpyruvate | intracellular | 2.7.1.40 | CKL_3558 or CKL_1625 | -
MNXR55198_i: ATP:dAMP phosphotransferase | dADP + ADP ⇌ ATP + dAMP | intracellular | 2.7.4.11, 2.7.4.3 | CKL_0245 | -
MNXR3879_i: 2'-Deoxyadenosine 5'-monophosphate phosphohydrolase | H2O + dAMP ⇌ 2'-deoxyadenosine + phosphate | intracellular | 3.1.3.5 | CKL_0997 | -
MNXR4523_i: Deoxyadenosine:orthophosphate ribosyltransferase | adenine + 2-deoxy-alpha-D-ribose 1-phosphate(2-) ⇌ 2'-deoxyadenosine + phosphate | intracellular | 2.4.2.1, 2.4.2.4 | CKL_1608 | -
MNXR1405_i: ATP:deoxyadenosine 5'-phosphotransferase | H(+) + dAMP + ADP ⇌ ATP + 2'-deoxyadenosine | intracellular | 2.7.1.74, 2.7.1.76 | CKL_0997 | -
MNXR55886_i: 2'-Deoxyadenosine 5'-diphosphate:oxidized-thioredoxin 2'-oxidoreductase | thioredoxin + ADP ⇌ thioredoxin disulfide + H2O + dADP | intracellular | 1.17.4.1 | - | -
MNXR4647_i: 2'-Deoxyguanosine 5'-triphosphate:oxydized-thioredoxin 2'-oxidoreductase | thioredoxin + GTP ⇌ thioredoxin disulfide + H2O + dGTP(3-) | intracellular | 1.17.4.2 | CKL_3757 | -
MNXR55762_i: ATP:dGDP phosphotransferase | H(+) + ATP + dGDP ⇌ dGTP(3-) + ADP | intracellular | 2.7.4.6 | CKL_1625 or CKL_3558 or MetaCyc_GJF1_1625_MONOMER | -
MNXR14583_i: Deoxyguanosine 5'-triphosphate:DNA deoxynucleotidyltransferase (DNA-directed) | diphosphate(3-) + DNA ⇌ dGTP(3-) + DNA | intracellular | 2.7.7.7 | CKL_0002 or CKL_0669 or CKL_0893 or CKL_1426 or CKL_3560 or CKL_3793 or CKL_3827 or CKL_4034 | -
MNXR3905_i: dGTP triphosphohydrolase | H2O + dGTP(3-) ⇌ H(+) + triphosphate(4-) + 2'-deoxyguanosine | intracellular | 3.1.5.1 | CKL_0940 | -
MNXR4525_i: Deoxyguanosine:orthophosphate ribosyltransferase | guanine + 2-deoxy-alpha-D-ribose 1-phosphate(2-) ⇌ 2'-deoxyguanosine + phosphate | intracellular | 2.4.2.1, 2.4.2.4 | CKL_1608 | -
MNXR3881_i: 2'-Deoxyguanosine 5'-monophosphate phosphohydrolase | H2O + dGMP(2-) ⇌ 2'-deoxyguanosine + phosphate | intracellular | 3.1.3.2, 3.1.3.31, 3.1.3.5, 3.1.3.6, 3.6.1.11 | CKL_0997 | -
MNXR1527_i: ATP:deoxyguanosine 5'-phosphotransferase | H(+) + dGMP(2-) + ADP ⇌ ATP + 2'-deoxyguanosine | intracellular | 2.7.1.113, 2.7.1.74 | CKL_0997 | -
MNXR3894_i: 2'-Deoxyguanosine 5'-triphosphate diphosphohydrolase | H2O + dGTP(3-) ⇌ H(+) + diphosphate(3-) + dGMP(2-) | intracellular | 3.5.4.25, 3.6.1.-, 3.6.1.19, 3.6.1.23, 3.6.1.55, 3.6.1.56 | CKL_3463 | -
MNXR55214_i: ATP:dGMP phosphotransferase | dGDP + ADP ⇌ ATP + dGMP(2-) | intracellular | 2.7.4.12, 2.7.4.8 | CKL_1365 or CKL_2842 | -
MNXR54984_i: AMP:diphosphate phospho-D-ribosyltransferase | adenine + 5-phosphoribosyl diphosphate ⇌ diphosphate(3-) + AMP | intracellular | 2.4.2.7, 2.4.2.8 | CKL_3132 or MetaCyc_GJF1_3125_MONOMER | -
MNXR2788_i: Xanthosine-5'-phosphate:ammonia ligase (AMP-forming) | 2 H(+) + diphosphate(3-) + GMP(3-) + AMP ⇌ NH4(+) + 5'-xanthylate(2-) + ATP | intracellular | 6.3.4.1, 6.3.5.2 | CKL_0466 or MetaCyc_GJF1_486_MONOMER | -
MNXR2844_i: Guanine aminohydrolase | H(+) + H2O + guanine ⇌ NH4(+) + 9H-xanthine | intracellular | 3.5.4.3 | - | -
MNXR4528_i: Xanthosine:orthophosphate ribosyltransferase | 9H-xanthine + alpha-D-ribose 1-phosphate(2-) ⇌ xanthosine + phosphate | intracellular | 2.4.2.-, 2.4.2.1 | CKL_1608 or MetaCyc_GJF1_1608_MONOMER | -
MNXR3872_i: Xanthosine 5'-phosphate phosphohydrolase | H2O + 5'-xanthylate(2-) ⇌ xanthosine + phosphate | intracellular | 3.1.3.5 | CKL_0997 | -
MNXR56050_i: XMP:pyrophosphate phosphoribosyltransferase | 9H-xanthine + 5-phosphoribosyl diphosphate ⇌ diphosphate(3-) + 5'-xanthylate(2-) | intracellular | 2.4.2.22, 2.4.2.8 | CKL_0171 | -
MNXR55611_i: GMP:diphosphate 5-phospho-alpha-D-ribosyltransferase | guanine + 5-phosphoribosyl diphosphate ⇌ diphosphate(3-) + GMP(3-) | intracellular | 2.4.2.22, 2.4.2.7, 2.4.2.8 | CKL_0171 or CKL_3132 or MetaCyc_GJF1_171_MONOMER | -
MNXR3882_i: Guanosine 5'-monophosphate phosphohydrolase | guanosine + phosphate ⇌ GMP(3-) + H2O | intracellular | 3.1.3.1, 3.1.3.2, 3.1.3.25, 3.1.3.31, 3.1.3.5, 3.1.3.6, 3.6.1.11 | CKL_0997 | -
MNXR3897_i: GTP diphosphohydrolase (diphosphate-forming) | H2O + GTP ⇌ H(+) + diphosphate(3-) + GMP(3-) | intracellular | 3.5.4.25, 3.6.1.19, 3.6.1.55, 3.6.1.8, 3.6.1.9 | CKL_3463 | -
MNXR4764_i: ATP:sulfate adenylyltransferase | H(+) + ATP + sulfate ⇌ diphosphate(3-) + adenosine 5'-phosphosulfate | intracellular | 2.7.7.4 | CKL_1795 or CKL_1796 or MetaCyc_GJF1_1795_MONOMER or MetaCyc_GJF1_1796_MONOMER | -
MNXR513_i: ATP:adenylylsulfate 3'-phosphotransferase | H(+) + 3'-phosphoadenosine-5'-phosphosulfate + ADP ⇌ adenosine 5'-phosphosulfate + ATP | intracellular | 2.7.1.25 | CKL_1799 or MetaCyc_GJF1_1795_MONOMER | -
MNXR3896_i: XTP pyrophosphohydrolase | H(+) + diphosphate(3-) + 5'-xanthylate(2-) ⇌ XTP(3-) + H2O | intracellular | 3.6.1.-, 3.6.1.19 | CKL_3463 | -
MNXR55792_i: 2'-Deoxyinosine-5'-triphosphate pyrophosphohydrolase | dITP + H2O ⇌ H(+) + diphosphate(3-) + dIMP | intracellular | 3.6.1.-, 3.6.1.19 | CKL_3463 | -
MNXR2843_i: GTP diphosphate-lyase (cyclizing; 3',5'-cyclic-GMP-forming) | diphosphate(3-) + 3',5'-cyclic GMP(1-) ⇌ GTP | intracellular | 4.6.1.1, 4.6.1.2 | CKL_3600 | -
MNXR54985_i: 1-(5'-Phosphoribosyl)-5-amino-4-imidazolecarboxamide:pyrophosphate phosphoribosyltransferase | 5-phosphoribosyl diphosphate + 5-amino-4-imidazolecarboxyamide ⇌ diphosphate(3-) + 5-amino-1-(5-phospho-D-ribosyl)imidazole-4-carboxamide(2-) | intracellular | 2.4.2.7 | CKL_3132 | -
MNXR515_i: 1-(5'-Phosphoribosyl)-5-amino-4-(N-succinocarboxamide)-imidazole AMP-lyase | (2S)-2-[5-amino-1-(5-O-phosphonato-beta-D-ribosyl)imidazole-4-carboxamido]succinate ⇌ 5-amino-1-(5-phospho-D-ribosyl)imidazole-4-carboxamide(2-) + fumarate(2-) | intracellular | 4.3.2.2 | CKL_1454 or MetaCyc_GJF1_1454_MONOMER | -
MNXR55843_i: guanosine-3',5'-bis(diphosphate) 3'-diphosphohydrolase | H(+) + guanosine 3',5'-bis(diphosphate) + H2O ⇌ diphosphate(3-) + GDP(2-) | intracellular | 3.1.7.2 | MetaCyc_GJF1_3124_MONOMER | -
MNXR55757_i: ATP:GDP phosphotransferase | H(+) + GTP + ADP ⇌ ATP + GDP(2-) | intracellular | 2.7.4.6, 2.7.4.8 | CKL_1625 or CKL_3558 or MetaCyc_GJF1_1625_MONOMER | -
MNXR55786_i: GTP phosphohydrolase | H(+) + H2O + GTP ⇌ H(+) + GDP(2-) + phosphate | intracellular | 3.6.1.15, 3.6.1.3, 3.6.1.5, 3.6.5.-, 3.6.5.1, 3.6.5.2, 3.6.5.3, 3.6.5.4, 3.6.5.5, 3.6.5.6, 3.6.5.n1 | MetaCyc_GJF1_502_MONOMER or MetaCyc_GJF1_503_MONOMER or MetaCyc_GJF1_882_MONOMER | -
MNXR55888_i: 2'-Deoxyguanosine 5'-diphosphate:oxidized-thioredoxin 2'-oxidoreductase | thioredoxin + GDP(2-) ⇌ thioredoxin disulfide + H2O + dGDP | intracellular | 1.17.4.1 | - | -
MNXR59293_i: dGTP:pyruvate 2-O-phosphotransferase | pyruvate + dGTP(3-) ⇌ H(+) + dGDP + phosphoenolpyruvate | intracellular | 2.7.1.40 | CKL_3558 or CKL_1625 | -
MNXR56288_i: R02141 | H(+) + 4-ureido-5-imidazole carboxylate ⇌ 9H-xanthine + H2O | intracellular | 3.5.2.- | - | -
MNXR4526_i: inosine:phosphate alpha-D-ribosyltransferase | hypoxanthine + alpha-D-ribose 1-phosphate(2-) ⇌ inosine + phosphate | intracellular | 2.4.2.1, 2.4.2.15, 2.4.2.44 | CKL_1608 | -
MNXR55861_i: ATP:D-ribose-5-phosphate diphosphotransferase | H(+) + AMP + 5-phosphoribosyl diphosphate ⇌ ATP + D-ribose 5-phosphate | intracellular | 2.7.6.1 | CKL_0147 or MetaCyc_GJF1_147_MONOMER | -
MNXR55844_i: D-Ribose 1,5-phosphomutase | alpha-D-ribose 1-phosphate(2-) ⇌ D-ribose 5-phosphate | intracellular | 5.4.2.2, 5.4.2.7 | CKL_1242 or CKL_0798 or CKL_3180 or MetaCyc_GJF1_1242_MONOMER | -
MNXR54983_i: ADP-ribose ribophosphohydrolase | H2O + ADP-D-ribose ⇌ 2 H(+) + AMP + D-ribose 5-phosphate | intracellular | 3.6.1.-, 3.6.1.13, 3.6.1.21, 3.6.1.53 | CKL_1238 or CKL_2911 or MetaCyc_GJF1_1238_MONOMER | -
MNXR4425_i: 1-(5-Phosphoribosyl)-5-amino-4-carboxyimidazole:L-aspartate ligase (ADP-forming) | H(+) + (2S)-2-[5-amino-1-(5-O-phosphonato-beta-D-ribosyl)imidazole-4-carboxamido]succinate + ADP + phosphate ⇌ ATP + L-aspartate(1-) + 5-amino-1-(5-phosphonato-D-ribosyl)imidazole-4-carboxylate | intracellular | 6.3.2.6 | CKL_2688 or MetaCyc_GJF1_2681_MONOMER | -
MNXR591_i: 5-carboxyamino-1-(5-phospho-D-ribosyl)imidazole carboxymutase | 5-amino-1-(5-phosphonato-D-ribosyl)imidazole-4-carboxylate ⇌ 5-carboxylatoamino-1-(5-O-phosphonato-D-ribosyl)imidazole(3-) | intracellular | 5.4.99.18 | CKL_2689 or MetaCyc_GJF1_2682_MONOMER | -
MNXR883_i: ATP:ADP phosphatransferase | ATP + ADP ⇌ ATP + ADP | intracellular | 2.4.2.12, 2.7.4.6, 3.6.4.10 | CKL_1625 or CKL_3558 | -
MNXR479_i: ATP:AMP phosphotransferase | AMP + ATP ⇌ 2 ADP | intracellular | 2.7.4.3 | CKL_0245 or MetaCyc_GJF1_245_MONOMER | -
MNXR55766_i: ATP:IDP phosphotransferase | H(+) + ATP + IDP ⇌ ITP(3-) + ADP | intracellular | 2.7.4.6 | CKL_1625 | -
MNXR55609_i: guanosine 3'-diphosphate 5'-triphosphate 5'-phosphohydrolase | 2 H(+) + guanosine 3',5'-bis(diphosphate) + phosphate ⇌ H(+) + guanosine 3'-diphosphate 5'-triphosphate + H2O | intracellular | 3.6.1.11, 3.6.1.40 | CKL_2253 or CKL_2254 or MetaCyc_GJF1_2247_MONOMER | -
MNXR55610_i: ATP:GTP 3'-diphosphotransferase | H(+) + AMP + guanosine 3'-diphosphate 5'-triphosphate ⇌ ATP + GTP | intracellular | 2.7.6.5 | CKL_3131 or CKL_3606 or MetaCyc_GJF1_3124_MONOMER | -
MNXR55758_i: ATP:dIDP phosphotransferase | dIDP + ATP ⇌ dITP + ADP | intracellular | 2.7.4.6 | CKL_1625 | -
MNXR486_i: ATP:adenosine 5'-phosphotransferase | H(+) + AMP + ADP ⇌ adenosine + ATP | intracellular | 2.7.1.20, 2.7.1.74 | CKL_0997 | -
MNXR3880_i: Adenosine 5'-monophosphate phosphohydrolase | adenosine + phosphate ⇌ AMP + H2O | intracellular | 3.1.3.1, 3.1.3.2, 3.1.3.31, 3.1.3.5, 3.1.3.6, 3.6.1.11, 3.6.1.5, 3.6.1.9 | CKL_0997 | -
MNXR4522_i: Adenosine:phosphate alpha-D-ribosyltransferase | adenosine + phosphate ⇌ adenine + alpha-D-ribose 1-phosphate(2-) | intracellular | 2.4.2.1, 2.4.2.28 | CKL_1608 | -
MNXR56080_i: Adenosine ribohydrolase | H2O + adenosine ⇌ adenine + beta-D-ribose | intracellular | 3.2.2.1, 3.2.2.7, 3.2.2.8 | CKL_1608 | -
MNXR4524_i: guanosine:phosphate alpha-D-ribosyltransferase | guanine + alpha-D-ribose 1-phosphate(2-) ⇌ guanosine + phosphate | intracellular | 2.4.2.1, 2.4.2.15 | CKL_1608 or MetaCyc_GJF1_1608_MONOMER | -
MNXR892_i: ATP phosphohydrolase | H2O + ATP ⇌ H(+) + ADP + phosphate | intracellular | 3.6.3.6 | MetaCyc_GJF1_3324_MONOMER or MetaCyc_GJF1_3288_MONOMER or MetaCyc_GJF1_2287_MONOMER or MetaCyc_GJF1_2288_MONOMER or MetaCyc_GJF1_2289_MONOMER | -

Genes: CKL_3558, CKL_1625, CKL_0066, CKL_1654, CKL_3749, MetaCyc_GJF1_3551_MONOMER, CKL_0147, MetaCyc_GJF1_147_MONOMER, CKL_1242, CKL_0798, CKL_3180, MetaCyc_GJF1_1242_MONOMER, CKL_2687, MetaCyc_GJF1_2680_MONOMER, CKL_2683, MetaCyc_GJF1_2676_MONOMER, CKL_2685, CKL_0440, CKL_2684, MetaCyc_GJF1_2678_MONOMER, CKL_2686, MetaCyc_GJF1_2679_MONOMER, MetaCyc_GJF1_2677_MONOMER, CKL_1454, MetaCyc_GJF1_1454_MONOMER, CKL_2688, MetaCyc_GJF1_2681_MONOMER, CKL_1437, CKL_3600, CKL_0216, CKL_0217, CKL_0252, CKL_1366, CKL_3757, CKL_0002, CKL_0669, CKL_0893, CKL_1426, CKL_3560, CKL_3793, CKL_3827, CKL_4034, MetaCyc_GJF1_1625_MONOMER, CKL_0245, MetaCyc_GJF1_245_MONOMER, CKL_0087, MetaCyc_GJF1_87_MONOMER, CKL_0997, CKL_3132, MetaCyc_GJF1_3125_MONOMER, CKL_0833, MetaCyc_GJF1_833_MONOMER, CKL_1608, MetaCyc_GJF1_1608_MONOMER, CKL_0465, MetaCyc_GJF1_465_MONOMER, CKL_0466, MetaCyc_GJF1_486_MONOMER, MetaCyc_GJF1_2407_MONOMER, MetaCyc_GJF1_466_MONOMER, CKL_0171, MetaCyc_GJF1_171_MONOMER, CKL_1365, CKL_2842, MetaCyc_GJF1_1365_MONOMER, CKL_2253, CKL_2254, MetaCyc_GJF1_2247_MONOMER, CKL_3131, CKL_3606, MetaCyc_GJF1_3124_MONOMER, CKL_1795, CKL_1796, MetaCyc_GJF1_1795_MONOMER, MetaCyc_GJF1_1796_MONOMER, CKL_1799, CKL_1286, MetaCyc_GJF1_1286_MONOMER, CKL_3463, CKL_0940, CKL_1238, CKL_2911, MetaCyc_GJF1_1238_MONOMER, CKL_2689, MetaCyc_GJF1_2682_MONOMER, MetaCyc_GJF1_3324_MONOMER, MetaCyc_GJF1_3288_MONOMER, MetaCyc_GJF1_2287_MONOMER, MetaCyc_GJF1_2288_MONOMER, MetaCyc_GJF1_2289_MONOMER, MetaCyc_GJF1_502_MONOMER, MetaCyc_GJF1_503_MONOMER, MetaCyc_GJF1_882_MONOMER